One subsystem of 1962403.0 (lanl/friendlyNets), a genome-scale metabolic model of Novosphingobium sp. PC22D: 3 reactions and 4 genes.
The model file names no subsystems; reactions are grouped by the subsystem or pathway that their identifiers have in BiGG, VMH, KEGG or MetaCyc, so a group may be only a fragment of its pathway.

1. UDP-N-acetylmuramate:L-alanine ligase (ADP-forming), EC 6.3.2.8
   UDP-MurNAc + ATP + L-Alanine => UDP-N-acetylmuramoyl-L-alanine + ADP + Phosphate + H+  (cytosol)
   Genes: WP_098105632.1 or WP_098105056.1

2. UDP-N-acetylmuramoyl-L-alanine:D-glutamate ligase(ADP-forming), EC 6.3.2.9
   D-Glutamate + ATP + UDP-N-acetylmuramoyl-L-alanine => ADP + Phosphate + H+ + UDP-N-acetylmuramoyl-L-alanyl-D-glutamate  (cytosol)
   Genes: WP_098105635.1

3. glutamate racemase, EC 5.1.1.3
   L-Glutamate <=> D-Glutamate  (cytosol)
   Genes: WP_240530194.1

Subsystem: D-Glutamine and D-glutamate metabolism